Aminoacyl-tRNA biosynthesis - Synechococcus sp. CC9311
KEGG pathway syg00970
Organism: Synechococcus sp. CC9311 (Prokaryotes > Bacteria > Cyanobacteriota > Synechococcus)
The steps and any description are KEGG's general ones. This genome's genes are matched to them by orthology.
Class: Genetic Information Processing > Translation

Reactions:
* L-Tyrosine => L-Tyrosyl-tRNA(Tyr). ATP + L-Tyrosine + tRNA(Tyr) <=> AMP + Diphosphate + L-Tyrosyl-tRNA(Tyr) (R02918, EC 6.1.1.1). Catalysed by tyrosyl-tRNA synthetase: tyrS (sync_2203).
* L-Alanine => L-Alanyl-tRNA. ATP + L-Alanine + tRNA(Ala) <=> AMP + Diphosphate + L-Alanyl-tRNA (R03038, EC 6.1.1.7). Catalysed by alanyl-tRNA synthetase: alaS (sync_2768).
* L-Arginine => L-Arginyl-tRNA(Arg). ATP + L-Arginine + tRNA(Arg) <=> AMP + Diphosphate + L-Arginyl-tRNA(Arg) (R03646, EC 6.1.1.19). Catalysed by arginyl-tRNA synthetase: argS (sync_2667).
* L-Asparaginyl-tRNA(Asn) => L-Aspartyl-tRNA(Asn). L-Asparaginyl-tRNA(Asn) + L-Glutamate + Orthophosphate + ADP <=> L-Aspartyl-tRNA(Asn) + L-Glutamine + ATP + H2O (R04212, EC 6.3.5.6). Catalysed by aspartyl-tRNA(Asn)/glutamyl-tRNA(Gln) amidotransferase subunit A: gatA (sync_1631), sync_2679; aspartyl-tRNA(Asn)/glutamyl-tRNA(Gln) amidotransferase subunit B: gatB (sync_2739); aspartyl-tRNA(Asn)/glutamyl-tRNA(Gln) amidotransferase subunit C: gatC (sync_0337).
* L-Cysteine => L-Cysteinyl-tRNA(Cys). ATP + L-Cysteine + tRNA(Cys) <=> AMP + Diphosphate + L-Cysteinyl-tRNA(Cys) (R03650, EC 6.1.1.16). Catalysed by cysteinyl-tRNA synthetase: cysS (sync_0924).
* Glutaminyl-tRNA => L-Glutamyl-tRNA(Gln). Glutaminyl-tRNA + L-Glutamate + Orthophosphate + ADP <=> L-Glutamyl-tRNA(Gln) + L-Glutamine + ATP + H2O (R03905, EC 6.3.5.7). Catalysed by aspartyl-tRNA(Asn)/glutamyl-tRNA(Gln) amidotransferase subunit A: gatA, sync_2679; aspartyl-tRNA(Asn)/glutamyl-tRNA(Gln) amidotransferase subunit B: gatB; aspartyl-tRNA(Asn)/glutamyl-tRNA(Gln) amidotransferase subunit C: gatC.
* Glycine => Glycyl-tRNA(Gly). ATP + Glycine + tRNA(Gly) <=> AMP + Diphosphate + Glycyl-tRNA(Gly) (R03654, EC 6.1.1.14). Catalysed by glycyl-tRNA synthetase alpha chain: glyQ (sync_0717); glycyl-tRNA synthetase beta chain: glyS (sync_1281).
* L-Histidine => L-Histidyl-tRNA(His). ATP + L-Histidine + tRNA(His) <=> AMP + Diphosphate + L-Histidyl-tRNA(His) (R03655, EC 6.1.1.21). Catalysed by histidyl-tRNA synthetase: hisS (sync_0232).
* L-Isoleucine => L-Isoleucyl-tRNA(Ile). ATP + L-Isoleucine + tRNA(Ile) <=> AMP + Diphosphate + L-Isoleucyl-tRNA(Ile) (R03656, EC 6.1.1.5). Catalysed by isoleucyl-tRNA synthetase: ileS (sync_0333).
* L-Leucine => L-Leucyl-tRNA. ATP + L-Leucine + tRNA(Leu) <=> AMP + Diphosphate + L-Leucyl-tRNA (R03657, EC 6.1.1.4). Catalysed by leucyl-tRNA synthetase: leuS (sync_1375).
* L-Lysine => L-Lysyl-tRNA. ATP + L-Lysine + tRNA(Lys) <=> AMP + Diphosphate + L-Lysyl-tRNA (R03658, EC 6.1.1.6). Catalysed by lysyl-tRNA synthetase, class II: lysS (sync_0116).
* L-Methionine => L-Methionyl-tRNA. ATP + L-Methionine + tRNA(Met) <=> AMP + Diphosphate + L-Methionyl-tRNA (R03659, EC 6.1.1.10). Catalysed by methionyl-tRNA synthetase: metG (sync_1333).
* L-Methionyl-tRNA + 10-Formyltetrahydrofolate <=> Tetrahydrofolate + N-Formylmethionyl-tRNA (R03940, EC 2.1.2.9). Catalysed by methionyl-tRNA formyltransferase: fmt (sync_1301).
* L-Phenylalanine => L-Phenylalanyl-tRNA(Phe). ATP + L-Phenylalanine + tRNA(Phe) <=> AMP + Diphosphate + L-Phenylalanyl-tRNA(Phe) (R03660, EC 6.1.1.20). Catalysed by phenylalanyl-tRNA synthetase alpha chain: pheS (sync_0796); phenylalanyl-tRNA synthetase beta chain: pheT (sync_1339).
* L-Proline => L-Prolyl-tRNA(Pro). ATP + L-Proline + tRNA(Pro) <=> AMP + Diphosphate + L-Prolyl-tRNA(Pro) (R03661, EC 6.1.1.15). Catalysed by prolyl-tRNA synthetase: proS (sync_2021).
* L-Serine => L-Seryl-tRNA(Ser). ATP + L-Serine + tRNA(Ser) <=> AMP + Diphosphate + L-Seryl-tRNA(Ser) (R03662, EC 6.1.1.11). Catalysed by seryl-tRNA synthetase: serS (sync_2091).
* L-Threonine => L-Threonyl-tRNA(Thr). ATP + L-Threonine + tRNA(Thr) <=> AMP + Diphosphate + L-Threonyl-tRNA(Thr) (R03663, EC 6.1.1.3). Catalysed by threonyl-tRNA synthetase: thrS (sync_1866).
* L-Tryptophan => L-Tryptophanyl-tRNA(Trp). ATP + L-Tryptophan + tRNA(Trp) <=> AMP + Diphosphate + L-Tryptophanyl-tRNA(Trp) (R03664, EC 6.1.1.2). Catalysed by tryptophanyl-tRNA synthetase: trpS (sync_1863).
* L-Valine => L-Valyl-tRNA(Val). ATP + L-Valine + tRNA(Val) <=> AMP + Diphosphate + L-Valyl-tRNA(Val) (R03665, EC 6.1.1.9). Catalysed by valyl-tRNA synthetase: valS (sync_2825).
* L-Aspartate => L-Aspartyl-tRNA(Asp). tRNA(Asp) + L-Aspartate + ATP <=> L-Aspartyl-tRNA(Asp) + Diphosphate + AMP (R05577, EC 6.1.1.12). Catalysed by aspartyl-tRNA synthetase: aspS (sync_2854).
* L-Glutamate => L-Glutamyl-tRNA(Glu). tRNA(Glu) + L-Glutamate + ATP <=> L-Glutamyl-tRNA(Glu) + Diphosphate + AMP (R05578, EC 6.1.1.17). Catalysed by glutamyl-tRNA synthetase: gltX (sync_2163), glnS (sync_2190).
* L-Serine => L-Seryl-tRNA(Sec). ATP + L-Serine + tRNA(Sec) <=> AMP + Diphosphate + L-Seryl-tRNA(Sec) (R08218, EC 6.1.1.11). Catalysed by seryl-tRNA synthetase: serS.

Other genes on the map:
* sync_0555: tRNA-Ala [K14218]
* sync_2537: tRNA-Ala [K14218]
* sync_0350: tRNA-Ala [K14218]
* sync_0832: tRNA-Ala [K14218]
* sync_0299: tRNA-Arg [K14219]
* sync_2083: tRNA-Arg [K14219]
* sync_0201: tRNA-Arg [K14219]
* sync_0458: tRNA-Arg [K14219]
* sync_2589: tRNA-Asn [K14220]
* sync_2164: tRNA-Asp [K14221]
* sync_0474: tRNA-Cys [K14222]
* sync_0441: tRNA-Gln [K14223]
* sync_1005: tRNA-Glu [K14224]
* sync_0082: tRNA-Gly [K14225]
* sync_0044: tRNA-Gly [K14225]
* sync_2194: tRNA-Gly [K14225]
* sync_0738: tRNA-His [K14226]
* sync_0554: tRNA-Ile [K14227]
* sync_2538: tRNA-Ile [K14227]
* sync_0745: tRNA-Leu [K14228]
* sync_2458: tRNA-Leu [K14228]
* sync_0335: tRNA-Leu [K14228]
* sync_1913: tRNA-Leu [K14228]
* sync_0747: tRNA-Leu [K14228]
* sync_1135: tRNA-Lys [K14229]
* sync_1324: tRNA-Met [K14230]
* sync_1199: tRNA-Met [K14230]
* sync_0278: pseudogene [K14230]
* sync_0524: tRNA-Phe [K14231]
* sync_0390: tRNA-Pro [K14232]
* sync_1131: tRNA-Pro [K14232]
* sync_1643: tRNA-Pro [K14232]
* sync_1264: tRNA-Ser [K14233]
* sync_0719: tRNA-Ser [K14233]
* sync_0405: tRNA-Ser [K14233]
* sync_1393: tRNA-Ser [K14233]
* sync_2376: tRNA-Thr [K14234]
* sync_0576: tRNA-Thr [K14234]
* sync_0542: tRNA-Thr [K14234]
* sync_2167: tRNA-Trp [K14235]
* sync_0577: tRNA-Tyr [K14236]
* sync_2145: tRNA-Val [K14237]
* sync_2259: tRNA-Val [K14237]
* sync_2844: tRNA-Val [K14237]
